One subsystem of bin92.mdl (vicru93/Community-scale-metabolic-modelling-in-AD), a genome-scale metabolic model of an organism or community that the file does not name: 19 reactions and 29 genes.
The model file names no subsystems; reactions are grouped by the subsystem or pathway that their identifiers have in BiGG, VMH, KEGG or MetaCyc, so a group may be only a fragment of its pathway.

reaction | equation | compartment | EC | gene rule | PMID
L-arogenate:NADP+ oxidoreductase | NADP + Pretyrosine → NADPH + CO2 + L-Tyrosine | cytosol | 1.3.1.79, 1.3.1.78 | bin92.fa_assembly.RAST.CDS.697 and bin92.fa_assembly.RAST.CDS.697_mRNA | -
ATP:shikimate 3-phosphotransferase | ATP + Shikimate → ADP + H+ + 3-phosphoshikimate | cytosol | 2.7.1.71 | bin92.fa_assembly.RAST.CDS.25 | -
Phosphoenolpyruvate:3-phosphoshikimate 5-O-(1-carboxyvinyl)-transferase | Phosphoenolpyruvate + 3-phosphoshikimate ⇌ Phosphate + 5-O--1-Carboxyvinyl-3-phosphoshikimate | cytosol | 2.5.1.19 | bin92.fa_assembly.RAST.CDS.1288_mRNA and bin92.fa_assembly.RAST.CDS.1288 | -
5-O-(1-Carboxyvinyl)-3-phosphoshikimate phosphate-lyase (chorismate-forming) | 5-O--1-Carboxyvinyl-3-phosphoshikimate → Phosphate + Chorismate | cytosol | 4.2.3.5 | bin92.fa_assembly.RAST.CDS.24_mRNA and bin92.fa_assembly.RAST.CDS.24 | -
Chorismate pyruvate-lyase (amino-accepting) | L-Glutamine + Chorismate → Pyruvate + L-Glutamate + H+ + Anthranilate | cytosol | 4.1.3.27 | bin92.fa_assembly.RAST.CDS.473_mRNA and bin92.fa_assembly.RAST.CDS.1024 and bin92.fa_assembly.RAST.CDS.473 and bin92.fa_assembly.RAST.CDS.1024_mRNA | -
N-(5-Phospho-D-ribosyl)anthranilate:pyrophosphate phosphoribosyl-transferase | Anthranilate + PRPP → PPi + H+ + N-5-phosphoribosyl-anthranilate | cytosol | 2.4.2.18 | bin92.fa_assembly.RAST.CDS.1314 and bin92.fa_assembly.RAST.CDS.1314_mRNA | -
Chorismate pyruvatemutase | Chorismate → Prephenate | cytosol | 5.4.99.5 | (bin92.fa_assembly.RAST.CDS.698_mRNA and bin92.fa_assembly.RAST.CDS.698) or (bin92.fa_assembly.RAST.CDS.942 and bin92.fa_assembly.RAST.CDS.942_mRNA) | -
Prephenate:NAD+ oxidoreductase(decarboxylating) | NAD + Prephenate → NADH + CO2 + p-hydroxyphenylpyruvate | cytosol | 1.3.1.12 | bin92.fa_assembly.RAST.CDS.1288_mRNA and bin92.fa_assembly.RAST.CDS.1288 | -
prephenate hydro-lyase (decarboxylating; phenylpyruvate-forming) | H+ + Prephenate → H2O + CO2 + Phenylpyruvate | cytosol | 4.2.1.91, 4.2.1.51 | (bin92.fa_assembly.RAST.CDS.698_mRNA and bin92.fa_assembly.RAST.CDS.698) or (bin92.fa_assembly.RAST.CDS.942 and bin92.fa_assembly.RAST.CDS.942_mRNA) | -
L-arogenate:2-oxoglutarate aminotransferase | Oxaloacetate + Pretyrosine ⇌ L-Aspartate + Prephenate | cytosol | 2.6.1.57, 2.6.1.78 | bin92.fa_assembly.RAST.CDS.1086 | -
chorismate pyruvate-lyase (amino-accepting; anthranilate-forming) | NH3 + Chorismate → H2O + Pyruvate + H+ + Anthranilate | cytosol | 4.1.3.27 | bin92.fa_assembly.RAST.CDS.473_mRNA and bin92.fa_assembly.RAST.CDS.1024 and bin92.fa_assembly.RAST.CDS.473 and bin92.fa_assembly.RAST.CDS.1024_mRNA | -
Shikimate:NADP+ 3-oxidoreductase | NADP + Shikimate ⇌ NADPH + H+ + 3-Dehydroshikimate | cytosol | 1.1.1.282, 1.1.1.25 | bin92.fa_assembly.RAST.CDS.741_mRNA and bin92.fa_assembly.RAST.CDS.741 | -
Phosphoenolpyruvate:D-erythrose-4-phosphate C-(1-carboxyvinyl)transferase (phosphate hydrolysing, 2-carboxy-2-oxoethyl-forming) | H2O + Phosphoenolpyruvate + D-Erythrose4-phosphate → Phosphate + DAHP | cytosol | 4.1.2.15, 2.5.1.54 | bin92.fa_assembly.RAST.CDS.362 and bin92.fa_assembly.RAST.CDS.360_mRNA and bin92.fa_assembly.RAST.CDS.362_mRNA and bin92.fa_assembly.RAST.CDS.360 | -
2-Dehydro-3-deoxy-D-arabino-heptonate 7-phosphate phosphate-lyase (cyclyzing) | DAHP → Phosphate + 5-Dehydroquinate | cytosol | 4.2.3.4 | bin92.fa_assembly.RAST.CDS.25 | -
3-Dehydroquinate hydro-lyase | 5-Dehydroquinate → H2O + 3-Dehydroshikimate | cytosol | 4.2.1.10 | bin92.fa_assembly.RAST.CDS.26 and bin92.fa_assembly.RAST.CDS.26_mRNA | -
1-(2-Carboxyphenylamino)-1-deoxy-D-ribulose-5-phosphate carboxy-lyase(cyclizing) | H+ + 1-(2-carboxyphenylamino)-1-deoxyribulose 5-phosphate → H2O + CO2 + Indoleglycerol phosphate | cytosol | 4.1.1.48 | bin92.fa_assembly.RAST.CDS.470 | -
(1S,2R)-1-C-(indol-3-yl)glycerol 3-phosphate D-glyceraldehyde-3-phosphate-lyase | Indoleglycerol phosphate ⇌ Glyceraldehyde3-phosphate + indol | cytosol | 4.1.2.8, 4.2.1.20 | bin92.fa_assembly.RAST.CDS.469 and bin92.fa_assembly.RAST.CDS.469_mRNA and bin92.fa_assembly.RAST.CDS.470 | -
L-serine hydro-lyase (adding indole; L-tryptophan-forming) | L-Serine + indol → H2O + L-Tryptophan | cytosol | 4.2.1.122, 4.2.1.20 | bin92.fa_assembly.RAST.CDS.469 and bin92.fa_assembly.RAST.CDS.469_mRNA and bin92.fa_assembly.RAST.CDS.470 | -
L-arogenate:NAD+ oxidoreductase | NAD + Pretyrosine → NADH + CO2 + L-Tyrosine | cytosol | 1.3.1.79, 1.3.1.43 | bin92.fa_assembly.RAST.CDS.697 and bin92.fa_assembly.RAST.CDS.697_mRNA | -

Subsystem: Phenylalanine, tyrosine and tryptophan biosynthesis